Organism: Rattus norvegicus
Category: Metabolic

Reactions and transport:
1. NADH + Dihydroxyacetone phosphate + Hydrogen Ion => NAD + Glycerol 3-phosphate; catalysed by Glycerol-3-phosphate dehydrogenase [NAD(+)], cytoplasmic (Gpd1l)
2. Isoeicosanoyl-CoA + Glycerol 3-phosphate => Coenzyme A + LPA(i-20:0/0:0); catalysed by Glycerol-3-phosphate acyltransferase 2, mitochondrial (Gpat2)
3. Transport: LPA(i-20:0/0:0) [Mitochondrial Outer Membrane] => LPA(i-20:0/0:0) [Endoplasmic Reticulum Membrane]
4. LPA(i-20:0/0:0) + Lauroyl-CoA => Coenzyme A + PA(i-20:0/12:0); catalysed by 1-acylglycerol-3-phosphate O-acyltransferase 1
5. Water + PA(i-20:0/12:0) => DG(i-20:0/12:0/0:0) + Phosphate; catalysed by Lipin 2
6. DG(i-20:0/12:0/0:0) + Isododecanoyl-CoA => Coenzyme A + TG(i-20:0/12:0/i-12:0); catalysed by Diacylglycerol O-acyltransferase (Dgat1)

Linked pathways:
Glycolysis via Dihydroxyacetone phosphate

Proteins:
Glycerol-3-phosphate dehydrogenase [NAD(+)] (Gpd1l, D3ZAP9); Glycerol-3-phosphate acyltransferase 2, mitochondrial (Gpat2, D3ZI76); 1-acylglycerol-3-phosphate O-acyltransferase 1; Lipin 2; Diacylglycerol O-acyltransferase 1 (Dgat1, Q9ERM3)

Metabolites:
Coenzyme A; DG(i-20:0/12:0/0:0); Dihydroxyacetone phosphate; Glycerol 3-phosphate; Hydrogen Ion; Isododecanoyl-CoA; Isoeicosanoyl-CoA; LPA(i-20:0/0:0); Lauroyl-CoA; NAD; NADH; PA(i-20:0/12:0); Phosphate; TG(i-20:0/12:0/i-12:0); Water

Description:
A triglyceride (TG, triacylglycerol, TAG, or triacylglyceride) is an ester derived from glycerol and three fatty acids. Triglycerides are the main constituents of body fat in humans and other animals, as well as vegetable fat. They are also present in the blood to enable the bidirectional transference of adipose fat and blood glucose from the liver, and are a major component of human skin oils (Wikipedia). De novo biosynthesis of triglycerides is also known as the phosphatidic acid pathway, and it is mainly associated with the liver and adipose tissue. All membrane-localized enzymes are coloured dark green in the image. First, dihydroxyacetone phosphate (or glycerone phosphate) from glycolysis is used by the cytosolic enzyme glycerol-3-phosphate dehydrogenase [NAD(+)] to synthesize sn-glycerol 3-phosphate. Second, the mitochondrial outer membrane enzyme glycerol-3-phosphate acyltransferase esterifies an acyl-group to the sn-1 position of sn-glycerol 3-phosphate to form 1-acyl-sn-glycerol 3-phosphate (lysophosphatidic acid or LPA). The next three steps are localized to the endoplasmic reticulum membrane. The enzyme 1-acyl-sn-glycerol-3-phosphate acyltransferase converts LPA into phosphatidic acid (1,2-diacyl-sn-glycerol 3-phosphate) by esterifying an acyl-group to the sn-2 position of the glycerol backbone. Next, magnesium-dependent phosphatidate phosphatase catalyzes the conversion of phosphatidic acid into diacylglycerol. Last, the enzyme diacylglycerol O-acyltransferase synthesizes triacylglycerol from diacylglycerol and a fatty acyl-CoA.

Pathway: De Novo Triacylglycerol Biosynthesis TG(i-20:0/12:0/i-12:0) (SMP0107313, PW108354)